One subsystem of 119602.564 (emmamglass/PATHGENN), a genome-scale metabolic model of Streptococcus dysgalactiae subsp. equisimilis: 3 reactions and 4 genes.
The model file names no subsystems; reactions are grouped by the subsystem or pathway that their identifiers have in BiGG, VMH, KEGG or MetaCyc, so a group may be only a fragment of its pathway.
Identifiers like sdg:SDE12394_01975 are KEGG genes, often of other species, which seem to stand in for this genome's matching genes.

- L-Glutamate ⇌ D-Glutamate in the cytosol. Glutamate Racemase (EC 5.1.1.3), encoded by sdg:SDE12394_01975.
- UDP-N-acetylmuramoyl-L-alanine + D-Glutamate + ATP → UDP-N-acetylmuramoyl-L-alanyl-D-glutamate + ADP + Phosphate + H+ in the cytosol. UDP-N-acetylmuramoyl-L-alanine:D-glutamate ligase(ADP-forming) (EC 6.3.2.9), encoded by sdc:SDSE_1619.
- ATP + L-Alanine + UDP-MurNAc → ADP + Phosphate + H+ + UDP-N-acetylmuramoyl-L-alanine in the cytosol. UDP-N-acetylmuramate:L-alanine ligase (ADP-forming) (EC 6.3.2.8), encoded by metz:METMT2_0819 or sdq:SDSE167_0439.

Subsystem: D-Glutamine and D-glutamate metabolism